Pyrimidine metabolism in Acinetobacter baumannii strain 1096997.4
Subsystem of iCN718 strain model 1096997.4, a genome-scale metabolic model of Acinetobacter baumannii strain 1096997.4. It holds 27 reactions and 15 genes.

reaction | equation | compartment | EC | gene rule | PMID
DTMPK: DTMP kinase | ATP C10H12N5O13P3 + DTMP C10H13N2O8P ⇌ ADP C10H12N5O10P2 + DTDP C10H13N2O11P2 | cytosol | 2.7.4.12, 2.7.4.13, 2.7.4.9 | ABAYE0933 | -
NDPK4: Nucleoside-diphosphate kinase (ATP:dTDP) | ATP C10H12N5O13P3 + DTDP C10H13N2O11P2 ⇌ ADP C10H12N5O10P2 + DTTP C10H13N2O14P3 | cytosol | 2.7.4.6 | ABAYE3267 | -
CYTK1: Cytidylate kinase (CMP) | ATP C10H12N5O13P3 + CMP C9H12N3O8P ⇌ ADP C10H12N5O10P2 + CDP C9H12N3O11P2 | cytosol | 2.7.4.14, 2.7.4.25 | ABAYE2062 | -
NDPK3: Nucleoside-diphosphate kinase (ATP:CDP) | ATP C10H12N5O13P3 + CDP C9H12N3O11P2 ⇌ ADP C10H12N5O10P2 + CTP C9H12N3O14P3 | cytosol | 2.7.4.6 | ABAYE3267 | -
DCTPD2: DCTP deaminase | CTP C9H12N3O14P3 + H2O + H+ → Ammonium + UTP C9H11N2O15P3 | cytosol | 3.5.4.13 | ABAYE3025 | -
CTPS2: CTP synthase (glutamine) | ATP C10H12N5O13P3 + L-Glutamine + H2O + UTP C9H11N2O15P3 → ADP C10H12N5O10P2 + CTP C9H12N3O14P3 + L-Glutamate + 2 H+ + Phosphate | cytosol | 6.3.4.2 | pyrG | -
NTPP8: Nucleoside triphosphate pyrophosphorylase (utp) | H2O + UTP C9H11N2O15P3 → H+ + Diphosphate + UMP C9H11N2O9P | cytosol | 3.6.1.8, 3.6.1.9 | ABAYE3179 | -
UPPRT: Uracil phosphoribosyltransferase | 5-Phospho-alpha-D-ribose 1-diphosphate + Uracil ⇌ Diphosphate + UMP C9H11N2O9P | cytosol | 2.4.2.9 | ABAYE3047 | -
NTD2: 5'-nucleotidase (UMP) | H2O + UMP C9H11N2O9P → Phosphate + Uridine | cytosol | 3.1.3.5 | ABAYE1047 or ABAYE1886 | -
RNDR3: Ribonucleoside-diphosphate reductase (CDP) | CDP C9H12N3O11P2 + Reduced thioredoxin → DCDP C9H12N3O10P2 + H2O + Oxidized thioredoxin | cytosol | 1.17.4.1 | ABAYE3065 and ABAYE3067 | -
NDPK7: Nucleoside-diphosphate kinase (ATP:dCDP) | ATP C10H12N5O13P3 + DCDP C9H12N3O10P2 ⇌ ADP C10H12N5O10P2 + DCTP C9H12N3O13P3 | cytosol | 2.7.4.6 | ABAYE3267 | -
DCTPD: DCTP deaminase | DCTP C9H12N3O13P3 + H2O + H+ → DUTP C9H11N2O14P3 + Ammonium | cytosol | 3.5.4.13 | ABAYE3025 | -
NDPK6: Nucleoside-diphosphate kinase (ATP:dUDP) | ATP C10H12N5O13P3 + DUDP C9H11N2O11P2 ⇌ ADP C10H12N5O10P2 + DUTP C9H11N2O14P3 | cytosol | 2.7.4.6 | ABAYE3267 | -
DUTPDP: DUTP diphosphatase | DUTP C9H11N2O14P3 + H2O → DUMP C9H11N2O8P + H+ + Diphosphate | cytosol | 3.6.1.-, 3.6.1.23, 3.6.1.9 | ABAYE3179 or ABAYE2929 | -
URIDK2r: Uridylate kinase (dUMP) | ATP C10H12N5O13P3 + DUMP C9H11N2O8P ⇌ ADP C10H12N5O10P2 + DUDP C9H11N2O11P2 | cytosol | 2.7.4.13, 2.7.4.4, 2.7.4.9 | ABAYE0933 | -
CYTK2: Cytidylate kinase (dCMP) | ATP C10H12N5O13P3 + DCMP C9H12N3O7P ⇌ ADP C10H12N5O10P2 + DCDP C9H12N3O10P2 | cytosol | 2.7.4.13, 2.7.4.14, 2.7.4.25 | ABAYE2062 | -
TRDR: Thioredoxin reductase (NADPH) | H+ + NADPH + Oxidized thioredoxin → NADP+ + Reduced thioredoxin | cytosol | 1.6.4.5, 1.8.1.9 | ABAYE2940 or ABAYE3661 | -
RNDR4: Ribonucleoside-diphosphate reductase (UDP) | Reduced thioredoxin + UDP C9H11N2O12P2 → DUDP C9H11N2O11P2 + H2O + Oxidized thioredoxin | cytosol | 1.17.4.1 | ABAYE3065 and ABAYE3067 | -
DURIPP: Deoxyuridine phosphorylase | Deoxyuridine + Phosphate → 2-Deoxy-D-ribose 1-phosphate + Uracil | cytosol | 2.4.2.1, 2.4.2.2, 2.4.2.3 | - | -
PSUDS: Pseudouridylate synthase | 2 H+ + Alpha-D-Ribose 5-phosphate + Uracil ⇌ H2O + Pseudouridine 5 phosphate C9H11N2O9P | cytosol | - | ABAYE1445 | -
CSND: Cytosine deaminase | Cytosine + H2O + H+ ⇌ Ammonium + Uracil | cytosol | 3.5.4.1 | - | -
NTD4: 5'-nucleotidase (CMP) | CMP C9H12N3O8P + H2O → Cytidine + Phosphate | cytosol | 3.1.3.5, 3.1.3.91 | ABAYE1047 or ABAYE1886 | -
CYTD: Cytidine deaminase | Cytidine + H2O + H+ → Ammonium + Uridine | cytosol | 3.5.4.5 | - | -
NTD3: 5'-nucleotidase (dCMP) | DCMP C9H12N3O7P + H2O → Deoxycytidine + Phosphate | cytosol | 3.1.3.5, 3.1.3.89 | ABAYE1047 or ABAYE1886 | -
NTD5: 5'-nucleotidase (dTMP) | DTMP C10H13N2O8P + H2O → Phosphate + Thymidine C10H14N2O5 | cytosol | 3.1.3.35, 3.1.3.5, 3.1.3.89 | ABAYE1047 or ABAYE1886 | -
TMDPP: Thymidine phosphorylase | Phosphate + Thymidine C10H14N2O5 → 2-Deoxy-D-ribose 1-phosphate + Thymine C5H6N2O2 | cytosol | 2.4.2.2, 2.4.2.4 | - | -
MCSNAH: 5-Methylcytosine aminohydrolase | 5-Methylcytosine + H2O + H+ → Ammonium + Thymine C5H6N2O2 | cytosol | 3.5.4.1 | - | -